One subsystem of P3_B3 (Mvgnu/glyclact), a genome-scale metabolic model of an organism or community that the file does not name: 5 reactions.
The model file names no subsystems; reactions are grouped by the subsystem or pathway that their identifiers have in BiGG, VMH, KEGG or MetaCyc, so a group may be only a fragment of its pathway.

reaction | equation | compartment | EC | gene rule | PMID
3 Hydroxyacyl ACPCoA Transacylase | (R)-3-Hydroxyoctanoyl-[acyl-carrier protein] + CoA <=> Acyl carrier protein + (R)-Hydroxyoctanoyl-CoA | cytosol | - | - | -
3 hydroxyacyl Coa dehydratase   3R  3 hydroxyoctanoyl CoA | (R)-Hydroxyoctanoyl-CoA <=> H2O + Trans-Oct-2-enoyl-CoA | cytosol | - | - | -
R 3 Hydroxyacid Acyl CoA Synthetase  C101 | 3 Hydroxy 4Z decenic acid + ATP + CoA => 3 Hydroxy 4Z decenoyl CoA + AMP + Diphosphate | cytosol | - | - | -
3 hydroxyacyl Coa dehydratase   R  3 hydroxy  4Z  decenyl CoA | 3 Hydroxy 4Z decenoyl CoA <=> 2 trans 4 cis decadienoyl CoA + H2O | cytosol | - | - | -
R 3 Hydroxyacid Acyl CoA Synthetase  C40 | ATP + (R)-3-Hydroxybutanoate + CoA => (R)-3-Hydroxybutyryl-CoA + AMP + Diphosphate | cytosol | - | - | -

Subsystem: PHAs Metabolism